# Cardiolipin Biosynthesis CL(a-13:0/i-17:0/18:2(9Z,11Z)/a-13:0)[rac] (PW547355)

Organism: Mus musculus
Category: Metabolic
Propagated by homology from PW468905

## Summary
Cardiolipin (CL) is an important component of the inner mitochondrial membrane where it constitutes about 20% of the total lipid composition. It is essential for the optimal function of numerous enzymes that are involved in mitochondrial energy metabolism (Wikipedia). Cardiolipin biosynthesis occurs mainly in the mitochondria, but there also exists an alternative synthesis route for CDP-diacylglycerol that takes place in the endoplasmic reticulum. This second route may supplement this pathway. All membrane-localized enzymes are coloured dark green in the image. First, dihydroxyacetone phosphate (or glycerone phosphate) from glycolysis is used by the cytosolic enzyme glycerol-3-phosphate dehydrogenase [NAD(+)] to synthesize sn-glycerol 3-phosphate. Second, the mitochondrial outer membrane enzyme glycerol-3-phosphate acyltransferase esterifies an acyl-group to the sn-1 position of sn-glycerol 3-phosphate to form 1-acyl-sn-glycerol 3-phosphate (lysophosphatidic acid or LPA). Third, the enzyme 1-acyl-sn-glycerol-3-phosphate acyltransferase converts LPA into phosphatidic acid (PA or 1,2-diacyl-sn-glycerol 3-phosphate) by esterifying an acyl-group to the sn-2 position of the glycerol backbone. PA is then transferred to the inner mitochondrial membrane to continue cardiolipin synthesis. Fourth, magnesium-dependent phosphatidate cytidylyltransferase catalyzes the conversion of PA into CDP-diacylglycerol. Fifth, CDP-diacylglycerol--glycerol-3-phosphate 3-phosphatidyltransferase synthesizes phosphatidylglycerophosphate (PGP). Sixth, phosphatidylglycerophosphatase and protein-tyrosine phosphatase dephosphorylates PGP to form phosphatidylglycerol (PG). Last, cardiolipin synthase catalyzes the synthesis of cardiolipin by transferring a phosphatidyl group from a second CDP-diacylglycerol to PG. It requires a divalent metal cation cofactor.

## Reactions among these elements
1. Dihydroxyacetone phosphate + NADH => Glycerol 3-phosphate + NAD; enzyme: Glycerol-3-phosphate dehydrogenase [NAD(+)], cytoplasmic (Gpd1)
2. Anteisotridecanoyl-CoA + Glycerol 3-phosphate => Coenzyme A + LysoPA(a-13:0/0:0); enzyme: Glycerol-3-phosphate acyltransferase
3. LysoPA(a-13:0/0:0) + Isoheptadecanoyl-CoA => PA(a-13:0/i-17:0) + Coenzyme A; enzyme: 1-Acyl-sn-glycerol-3-phosphate acyltransferase epsilon
4. Cytidine triphosphate + PA(a-13:0/i-17:0) => Pyrophosphate + CDP-DG(a-13:0/i-17:0); enzyme: Phosphatidate cytidylyltransferase 2
5. CDP-DG(a-13:0/i-17:0) + Glycerol 3-phosphate => PGP(a-13:0/i-17:0) + Cytidine monophosphate; enzyme: CDP-diacylglycerol--glycerol-3-phosphate 3-phosphatidyltransferase, mitochondrial

## Proteins
Glycerol-3-phosphate dehydrogenase [NAD(+)], cytoplasmic (Gpd1, P13707); Glycerol-3-phosphate dehydrogenase [NAD(+)], cytoplasmic (Gpd1, Q5DTS5); 1-Acyl-sn-glycerol-3-phosphate acyltransferase epsilon (Agpat5, Q9D1E8); 1-acyl-sn-glycerol-3-phosphate acyltransferase epsilon (Agpat5, Q8CGN6); Phosphatidate cytidylyltransferase 2 (Cds2, Q99L43); Phosphatidate cytidylyltransferase 2 (Cds2, Q6NSU1); CDP-diacylglycerol--glycerol-3-phosphate 3-phosphatidyltransferase, mitochondrial (Pgs1, Q8BHF7); CDP-diacylglycerol--glycerol-3-phosphate 3-phosphatidyltransferase, mitochondrial (Pgs1, Q8R4R7); Phosphatidylglycerophosphatase and protein-tyrosine phosphatase 1 (Ptpmt1, Q66GT5); Phosphatidylglycerophosphatase and protein-tyrosine phosphatase 1 (Ptpmt1, Q9D622); Glycerol-3-phosphate acyltransferase; Cardiolipin synthase

## Genes in the diagram
Gpam, Crls1

## Metabolites
Anteisotridecanoyl-CoA; CDP-DG(18:2(9Z,11Z)/a-13:0); CDP-DG(a-13:0/i-17:0); Coenzyme A; Cytidine monophosphate; Cytidine triphosphate; Dihydroxyacetone phosphate; Glycerol 3-phosphate; Hydrogen Ion; Isoheptadecanoyl-CoA; LysoPA(a-13:0/0:0); NAD; NADH; PA(a-13:0/i-17:0); PG(16:0/16:0); PGP(a-13:0/i-17:0); Phosphate; Pyrophosphate; Water